One subsystem of AGORA2 Salmonella enterica subsp enterica serovar Agona str 51 E 09, a genome-scale metabolic model of Salmonella enterica subsp enterica serovar Agona str 51 E 09, version 2.01: 18 reactions and 9 genes.

1. Hydrolysis of L-alanyl-L-aspartate, EC 3.4.11.23
   L-alanyl-L-aspartate + H2O <-> L-alanine + L-aspartate  (cytosol)
   Genes: (WP_001018214.1 or SA51_RS26205) or SA51_RS22165 or SA51_RS15400 or SA51_RS19980 or SA51_RS20585 or (SA51_RS18815 or WP_000133541.1) or (SA51_RS20585 or SA51_RS20865)

2. Hydrolysis of L-alanyl-L-glutamine, EC 3.4.11.23
   L-alanyl-L-glutamine + H2O <-> L-alanine + L-glutamine  (cytosol)
   Genes: (SA51_RS26205 or WP_001018214.1) or SA51_RS22165 or SA51_RS15400 or SA51_RS19980 or SA51_RS20585 or (SA51_RS18815 or WP_000133541.1) or (SA51_RS20865 or SA51_RS20585)

3. Hydrolysis of L-alanyl-L-glutamate, EC 3.4.11.23
   L-alanyl-L-glutamate + H2O <-> L-alanine + L-glutamate  (cytosol)
   Genes: (WP_001018214.1 or SA51_RS26205) or SA51_RS22165 or SA51_RS15400 or SA51_RS19980 or SA51_RS20585 or (WP_000133541.1 or SA51_RS18815) or (SA51_RS20865 or SA51_RS20585)

4. Hydrolysis of L-alanylglycine, EC 3.4.11.23
   L-alanylglycine + H2O <-> L-alanine + Glycine  (cytosol)
   Genes: (SA51_RS26205 or WP_001018214.1) or SA51_RS22165 or SA51_RS15400 or SA51_RS19980 or SA51_RS20585 or (SA51_RS18815 or WP_000133541.1) or (SA51_RS20585 or SA51_RS20865)

5. Hydrolysis of L-alanyl-L-histidine, EC 3.4.11.23
   L-alanyl-L-histidine + H2O <-> L-alanine + L-histidine  (cytosol)
   Genes: (WP_001018214.1 or SA51_RS26205) or SA51_RS22165 or SA51_RS15400 or SA51_RS19980 or SA51_RS20585 or (WP_000133541.1 or SA51_RS18815) or (SA51_RS20585 or SA51_RS20865)

6. Hydrolysis of L-alanyl-L-leucine, EC 3.4.11.23
   L-alanyl-L-leucine + H2O <-> L-alanine + L-leucine  (cytosol)
   Genes: (WP_001018214.1 or SA51_RS26205) or SA51_RS22165 or SA51_RS15400 or SA51_RS19980 or SA51_RS20585 or (WP_000133541.1 or SA51_RS18815) or (SA51_RS20585 or SA51_RS20865)

7. Hydrolysis of L-alanyl-L-threonine, EC 3.4.11.23
   L-alanyl-L-threonine + H2O <-> L-alanine + L-threonine  (cytosol)
   Genes: (SA51_RS26205 or WP_001018214.1) or SA51_RS22165 or SA51_RS15400 or SA51_RS19980 or SA51_RS20585 or (WP_000133541.1 or SA51_RS18815) or (SA51_RS20585 or SA51_RS20865)

8. Hydrolysis of L-methionyl-L-alanine, EC 3.4.11.23
   H2O + L-methionyl-L-alanine <-> L-alanine + L-methionine  (cytosol)
   Genes: (WP_001018214.1 or SA51_RS26205) or SA51_RS22165 or SA51_RS15400 or SA51_RS19980 or SA51_RS20585 or (SA51_RS18815 or WP_000133541.1) or (SA51_RS20585 or SA51_RS20865)

9. Hydrolysis of Glycyl-L-methionine, EC 3.4.11.23
   Glycyl-L-methionine + H2O <-> Glycine + L-methionine  (cytosol)
   Genes: (WP_001018214.1 or SA51_RS26205) or SA51_RS22165 or SA51_RS15400 or SA51_RS19980 or SA51_RS20585 or (WP_000133541.1 or SA51_RS18815) or (SA51_RS20585 or SA51_RS20865)

10. Hydrolysis of Glycyl-L-asparagine, EC 3.4.11.23
   Glycyl-L-asparagine + H2O <-> L-asparagine + Glycine  (cytosol)
   Genes: (SA51_RS26205 or WP_001018214.1) or SA51_RS22165 or SA51_RS15400 or SA51_RS19980 or SA51_RS20585 or (WP_000133541.1 or SA51_RS18815) or (SA51_RS20585 or SA51_RS20865)

11. Hydrolysis of Glycyl-L-aspartate, EC 3.4.11.23
   Glycyl-L-aspartate + H2O <-> L-aspartate + Glycine  (cytosol)
   Genes: (SA51_RS26205 or WP_001018214.1) or SA51_RS22165 or SA51_RS15400 or SA51_RS19980 or SA51_RS20585 or (SA51_RS18815 or WP_000133541.1) or (SA51_RS20585 or SA51_RS20865)

12. Hydrolysis of Glycyl-L-glutamine, EC 3.4.11.23
   Glycyl-L-glutamine + H2O <-> L-glutamine + Glycine  (cytosol)
   Genes: (SA51_RS26205 or WP_001018214.1) or SA51_RS22165 or SA51_RS15400 or SA51_RS19980 or SA51_RS20585 or (WP_000133541.1 or SA51_RS18815) or (SA51_RS20585 or SA51_RS20865)

13. Hydrolysis of Glycyl-L-glutamate, EC 3.4.11.23
   Glycyl-L-glutamate + H2O <-> L-glutamate + Glycine  (cytosol)
   Genes: (SA51_RS26205 or WP_001018214.1) or SA51_RS22165 or SA51_RS15400 or SA51_RS19980 or SA51_RS20585 or (WP_000133541.1 or SA51_RS18815) or (SA51_RS20585 or SA51_RS20865)

14. Hydrolysis of Glycylleucine, EC 3.4.11.2
   Glycylleucine + H2O <-> Glycine + L-leucine  (cytosol)
   Genes: (SA51_RS26205 or WP_001018214.1) or SA51_RS22165 or SA51_RS15400 or SA51_RS19980 or SA51_RS20585 or (WP_000133541.1 or SA51_RS18815) or (SA51_RS20865 or SA51_RS20585)

15. Hydrolysis of Glycylphenylalanine, EC 3.4.11.2
   Glycylphenylalanine + H2O <-> Glycine + L-phenylalanine  (cytosol)
   Genes: (SA51_RS26205 or WP_001018214.1) or SA51_RS22165 or SA51_RS15400 or SA51_RS19980 or SA51_RS20585 or (WP_000133541.1 or SA51_RS18815) or (SA51_RS20865 or SA51_RS20585)

16. Hydrolysis of Prolylglycine, EC 3.4.13.18
   Glycylproline + H2O <-> Glycine + L-proline  (cytosol)
   Genes: (SA51_RS26205 or WP_001018214.1) or SA51_RS22165 or SA51_RS15400 or SA51_RS19980 or SA51_RS20585 or (WP_000133541.1 or SA51_RS18815) or (SA51_RS20585 or SA51_RS20865)

17. Hydrolysis of Glycyl-L-tyrosine, EC 3.4.11.23
   Glycyl-L-tyrosine + H2O <-> Glycine + L-tyrosine  (cytosol)
   Genes: (SA51_RS26205 or WP_001018214.1) or SA51_RS22165 or SA51_RS15400 or SA51_RS19980 or SA51_RS20585 or (SA51_RS18815 or WP_000133541.1) or (SA51_RS20585 or SA51_RS20865)

18. Gly-Cys aminopeptidase
   Gly-Cys + H2O -> L-cysteine + Glycine  (cytosol)
   Genes: (WP_001018214.1 or SA51_RS26205) or SA51_RS22165 or SA51_RS15400 or SA51_RS19980 or SA51_RS20585 or (WP_000133541.1 or SA51_RS18815) or (SA51_RS20865 or SA51_RS20585)

Genes: WP_001018214.1, SA51_RS26205, SA51_RS22165, SA51_RS15400, SA51_RS19980, SA51_RS20585, SA51_RS18815, WP_000133541.1, SA51_RS20865

Subsystem: Peptide metabolism